Glutathione metabolism - Pseudomonas sp. ATCC 13867
KEGG pathway pdr00480
Organism: Pseudomonas sp. ATCC 13867 (Prokaryotes > Bacteria > other Gammaproteobacteria > Pseudomonas)
Derived from the reference map by orthology, which does not show that the pathway is active here.
Class: Metabolism > Metabolism of other amino acids

## Glutathione biosynthesis, glutamate => glutathione (module M00118, complete in this genome)
1. L-Glutamate => gamma-L-Glutamyl-L-cysteine. ATP + L-Glutamate + L-Cysteine <=> ADP + Orthophosphate + gamma-L-Glutamyl-L-cysteine (R00894, EC 6.3.2.2). Catalysed by glutamate---cysteine ligase: H681_23490.
2. gamma-L-Glutamyl-L-cysteine => Glutathione. ATP + gamma-L-Glutamyl-L-cysteine + Glycine <=> ADP + Orthophosphate + Glutathione (R00497, EC 6.3.2.3). Catalysed by glutathione synthase: H681_01855.

## Further reactions
- 5-Oxoproline => L-Glutamate. ATP + 5-Oxoproline + 2 H2O <=> ADP + Orthophosphate + L-Glutamate (R00251, EC 3.5.2.9). Catalysed by 5-oxoprolinase (ATP-hydrolysing) subunit A: H681_02275, H681_05130; 5-oxoprolinase (ATP-hydrolysing) subunit B: H681_05135; 5-oxoprolinase (ATP-hydrolysing) subunit C: H681_05140.
- NADPH + Glutathione disulfide => NADP+ + Glutathione. 2 Glutathione + NADP+ <=> Glutathione disulfide + NADPH + H+ (R00115, EC 1.8.1.7). Catalysed by glutathione reductase (NADPH): H681_13495.
- Glutathione => Glutathione disulfide. Hydrogen peroxide + 2 Glutathione <=> Glutathione disulfide + 2 H2O (R00274, EC 1.11.1.9). Catalysed by glutathione peroxidase: H681_20020, H681_15605, H681_17950.
- Glutathione => Cys-Gly + L-Glutamate. Glutathione + H2O <=> Cys-Gly + L-Glutamate (R00494, EC 3.4.19.13). Catalysed by gamma-glutamyltranspeptidase / glutathione hydrolase: H681_01620, H681_12625, H681_04165, H681_00890.
- Cys-Gly => Glycine + L-Cysteine. Cys-Gly + H2O <=> L-Cysteine + Glycine (R00899, EC 3.4.11.1, 3.4.11.2). Catalysed by leucyl aminopeptidase: H681_19040; aminopeptidase N: pepN (H681_16580).
- Glutathione + L-Amino acid => (5-L-Glutamyl)-L-amino acid + Cys-Gly. Glutathione + L-Amino acid <=> Cys-Gly + (5-L-Glutamyl)-L-amino acid (R01262, EC 2.3.2.2). Catalysed by gamma-glutamyltranspeptidase / glutathione hydrolase: H681_01620, H681_12625, H681_04165, H681_00890.
- RX + Glutathione => R-S-Glutathione. RX + Glutathione <=> Halide + R-S-Glutathione (R03522, EC 2.5.1.18). Catalysed by glutathione S-transferase: H681_10255, H681_14095, H681_07005, H681_03035, H681_16365, H681_05680, H681_15525, H681_15580.
- R-S-Glutathione => R-S-Cysteinylglycine + L-Glutamate. R-S-Glutathione + H2O <=> R-S-Cysteinylglycine + L-Glutamate (R03916, EC 2.3.2.2). Catalysed by gamma-glutamyltranspeptidase / glutathione hydrolase: H681_01620, H681_12625, H681_04165, H681_00890.
- R-S-Cysteinylglycine => S-Substituted L-cysteine + Glycine. R-S-Cysteinylglycine + H2O <=> S-Substituted L-cysteine + Glycine (R04951, EC 3.4.11.1, 3.4.11.2). Catalysed by leucyl aminopeptidase: H681_19040; aminopeptidase N: pepN.
- Glutathione <=> Cys-Gly + 5-Oxoproline (R11861, EC 4.3.2.7). Catalysed by glutathione-specific gamma-glutamylcyclotransferase: H681_00955.
- NADP+ => NADPH. Isocitrate + NADP+ <=> 2-Oxoglutarate + CO2 + NADPH + H+ (R00267, EC 1.1.1.42). Catalysed by isocitrate dehydrogenase: H681_13690, H681_13695.
- NADP+ => NADPH. beta-D-Glucose 6-phosphate + NADP+ <=> D-Glucono-1,5-lactone 6-phosphate + NADPH + H+ (R02736, EC 1.1.1.363, 1.1.1.49). Catalysed by glucose-6-phosphate 1-dehydrogenase: H681_24695, H681_16895.
- L-Ornithine => Putrescine. L-Ornithine <=> Putrescine + CO2 (R00670, EC 4.1.1.17). Catalysed by ornithine decarboxylase: H681_05095.
- Putrescine => Spermidine. S-Adenosylmethioninamine + Putrescine <=> 5'-Methylthioadenosine + Spermidine (R01920, EC 2.5.1.16). Catalysed by spermidine synthase: H681_10355, H681_12175.
- Cadaverine => Aminopropylcadaverine. S-Adenosylmethioninamine + Cadaverine <=> 5'-Methylthioadenosine + Aminopropylcadaverine (R08359, EC 2.5.1.16). Catalysed by spermidine synthase: H681_10355, H681_12175.

## Modules complete in this genome
- Glutathione biosynthesis, glutamate => glutathione (M00118)
